# C5-Branched dibasic acid metabolism - Bacillus thuringiensis serovar finitimus YBT-020
KEGG pathway btf00660
Organism: Bacillus thuringiensis serovar finitimus YBT-020 (Prokaryotes > Bacteria > Bacilli > Bacillus)
The steps and any description are KEGG's general ones. This genome's genes are matched to them by orthology.
Class: Metabolism > Carbohydrate metabolism

## Isoleucine biosynthesis, pyruvate => 2-oxobutanoate (module M00535, partly present)
(1) Pyruvate => (R)-2-Methylmalate. Reaction R07399. No gene is listed for this step.
(2) (R)-2-Methylmalate <=> 2-Methylmaleate. (R)-2-Methylmalate <=> 2-Methylmaleate + H2O (R03896, EC 4.2.1.35). Catalysed by 3-isopropylmalate/(R)-2-methylmalate dehydratase large subunit: YBT020_07660; 3-isopropylmalate/(R)-2-methylmalate dehydratase small subunit: leuD (YBT020_07665).
(3) 2-Methylmaleate <=> D-erythro-3-Methylmalate. 2-Methylmaleate + H2O <=> D-erythro-3-Methylmalate (R03898, EC 4.2.1.35). Catalysed by 3-isopropylmalate/(R)-2-methylmalate dehydratase large subunit: YBT020_07660; 3-isopropylmalate/(R)-2-methylmalate dehydratase small subunit: leuD.
(4) D-erythro-3-Methylmalate <=> 2-Oxobutanoate. 2-Oxobutanoate + CO2 + NADH + H+ <=> D-erythro-3-Methylmalate + NAD+ (R00994, EC 1.1.1.85). Catalysed by 3-isopropylmalate dehydrogenase: YBT020_07655.

## Further reactions
Pyruvate => (S)-2-Acetolactate. (S)-2-Acetolactate + CO2 <=> 2 Pyruvate (R00226, EC 2.2.1.6). Catalysed by acetolactate synthase I/II/III large subunit: YBT020_02110, YBT020_04620, YBT020_07635, YBT020_09660, YBT020_25505; acetolactate synthase I/III small subunit: ilvH (YBT020_07640), YBT020_09665.
(S)-2-Acetolactate => (R)-Acetoin. (S)-2-Acetolactate <=> (R)-Acetoin + CO2 (R02948, EC 4.1.1.5). Catalysed by acetolactate decarboxylase: YBT020_04625.
Itaconate <=> Itaconyl-CoA. ATP + Itaconate + CoA <=> ADP + Orthophosphate + Itaconyl-CoA (R02404, EC 6.2.1.5). Catalysed by succinyl-CoA synthetase alpha subunit: YBT020_18820; succinyl-CoA synthetase beta subunit: sucC (YBT020_18825).
